A KEGG organism pathway
Organism: Corynebacterium qintianiae (Prokaryotes > Bacteria > Actinomycetota > Corynebacterium)
The steps and any description are KEGG's general ones. This genome's genes are matched to them by orthology.

Reaction sequence 1
Step 1: Pyruvate => (S)-2-Acetolactate. (S)-2-Acetolactate + CO2 <=> 2 Pyruvate (R00226, EC 2.2.1.6). Catalysed by acetolactate synthase I/II/III large subunit: G7Y29_04555; acetolactate synthase I/III small subunit: ilvN (G7Y29_04560).
Step 2: (S)-2-Acetolactate <=> 3-Hydroxy-3-methyl-2-oxobutanoic acid (R05071, EC 1.1.1.86). Catalysed by ketol-acid reductoisomerase: ilvC (G7Y29_04565).
Step 3: 3-Hydroxy-3-methyl-2-oxobutanoic acid => (R)-2,3-Dihydroxy-3-methylbutanoate. (R)-2,3-Dihydroxy-3-methylbutanoate + NADP+ <=> 3-Hydroxy-3-methyl-2-oxobutanoic acid + NADPH + H+ (R04440, EC 1.1.1.86). Catalysed by ketol-acid reductoisomerase: ilvC.
Alternative to steps 2-3: (S)-2-Acetolactate => (R)-2,3-Dihydroxy-3-methylbutanoate. (R)-2,3-Dihydroxy-3-methylbutanoate + NADP+ <=> (S)-2-Acetolactate + NADPH + H+ (R04439, EC 1.1.1.86). Catalysed by ketol-acid reductoisomerase: ilvC.
Step 4: (R)-2,3-Dihydroxy-3-methylbutanoate => 3-Methyl-2-oxobutanoic acid. (R)-2,3-Dihydroxy-3-methylbutanoate <=> 3-Methyl-2-oxobutanoic acid + H2O (R04441, EC 4.2.1.9). Catalysed by dihydroxy-acid dehydratase: ilvD (G7Y29_04540).
Step 5: 3-Methyl-2-oxobutanoic acid <=> L-Valine. L-Valine + 2-Oxoglutarate <=> 3-Methyl-2-oxobutanoic acid + L-Glutamate (R01214, EC 2.6.1.42). Catalysed by branched-chain amino acid aminotransferase: G7Y29_07460.
Step 6: New starting compound: 2-Oxobutanoate => (S)-2-Aceto-2-hydroxybutanoate. Pyruvate + 2-Oxobutanoate <=> (S)-2-Aceto-2-hydroxybutanoate + CO2 (R08648, EC 2.2.1.6). Catalysed by acetolactate synthase I/II/III large subunit: G7Y29_04555; acetolactate synthase I/III small subunit: ilvN.
Step 7: (S)-2-Aceto-2-hydroxybutanoate <=> (R)-3-Hydroxy-3-methyl-2-oxopentanoate (R05069, EC 1.1.1.86). Catalysed by ketol-acid reductoisomerase: ilvC.
Step 8: (R)-3-Hydroxy-3-methyl-2-oxopentanoate => (R)-2,3-Dihydroxy-3-methylpentanoate. (R)-2,3-Dihydroxy-3-methylpentanoate + NADP+ <=> (R)-3-Hydroxy-3-methyl-2-oxopentanoate + NADPH + H+ (R05068, EC 1.1.1.86). Catalysed by ketol-acid reductoisomerase: ilvC.
Step 9: (R)-2,3-Dihydroxy-3-methylpentanoate => (S)-3-Methyl-2-oxopentanoic acid. (R)-2,3-Dihydroxy-3-methylpentanoate <=> (S)-3-Methyl-2-oxopentanoic acid + H2O (R05070, EC 4.2.1.9). Catalysed by dihydroxy-acid dehydratase: ilvD.
Step 10: (S)-3-Methyl-2-oxopentanoic acid <=> L-Isoleucine. L-Isoleucine + 2-Oxoglutarate <=> (S)-3-Methyl-2-oxopentanoic acid + L-Glutamate (R02199, EC 2.6.1.42). Catalysed by branched-chain amino acid aminotransferase: G7Y29_07460.

Reaction sequence 2
Step 1: L-Aspartate => 4-Phospho-L-aspartate. ATP + L-Aspartate <=> ADP + 4-Phospho-L-aspartate (R00480, EC 2.7.2.4). Catalysed by aspartate kinase: G7Y29_00670.
Step 2: 4-Phospho-L-aspartate => L-Aspartate 4-semialdehyde. L-Aspartate 4-semialdehyde + Orthophosphate + NADP+ <=> 4-Phospho-L-aspartate + NADPH + H+ (R02291, EC 1.2.1.11). Catalysed by aspartate-semialdehyde dehydrogenase: G7Y29_00675.
Step 3: L-Aspartate 4-semialdehyde => (2S,4S)-4-Hydroxy-2,3,4,5-tetrahydrodipicolinate. L-Aspartate 4-semialdehyde + Pyruvate <=> (2S,4S)-4-Hydroxy-2,3,4,5-tetrahydrodipicolinate + H2O (R10147, EC 4.3.3.7). Catalysed by 4-hydroxy-tetrahydrodipicolinate synthase: dapA (G7Y29_06610).
Step 4: (2S,4S)-4-Hydroxy-2,3,4,5-tetrahydrodipicolinate => 2,3,4,5-Tetrahydrodipicolinate. 2,3,4,5-Tetrahydrodipicolinate + NAD+ + H2O <=> (2S,4S)-4-Hydroxy-2,3,4,5-tetrahydrodipicolinate + NADH + H+ (R04198, EC 1.17.1.8). Catalysed by 4-hydroxy-tetrahydrodipicolinate reductase: G7Y29_06620. Alternatively: 2,3,4,5-Tetrahydrodipicolinate + NADP+ + H2O <=> (2S,4S)-4-Hydroxy-2,3,4,5-tetrahydrodipicolinate + NADPH + H+ (R04199, EC 1.17.1.8). Catalysed by 4-hydroxy-tetrahydrodipicolinate reductase: G7Y29_06620.
Step 5: 2,3,4,5-Tetrahydrodipicolinate => N-Succinyl-2-L-amino-6-oxoheptanedioate. Succinyl-CoA + 2,3,4,5-Tetrahydrodipicolinate + H2O <=> CoA + N-Succinyl-2-L-amino-6-oxoheptanedioate (R04365, EC 2.3.1.117). Catalysed by 2,3,4,5-tetrahydropyridine-2,6-dicarboxylate N-succinyltransferase: dapD (G7Y29_04020), G7Y29_04035.
Step 6: N-Succinyl-2-L-amino-6-oxoheptanedioate => N-Succinyl-LL-2,6-diaminoheptanedioate. N-Succinyl-LL-2,6-diaminoheptanedioate + 2-Oxoglutarate <=> N-Succinyl-2-L-amino-6-oxoheptanedioate + L-Glutamate (R04475, EC 2.6.1.17). Catalysed by acetylornithine/N-succinyldiaminopimelate aminotransferase: G7Y29_05070.
Step 7: N-Succinyl-LL-2,6-diaminoheptanedioate => LL-2,6-Diaminoheptanedioate. N-Succinyl-LL-2,6-diaminoheptanedioate + H2O <=> Succinate + LL-2,6-Diaminoheptanedioate (R02734, EC 3.5.1.18). Catalysed by succinyl-diaminopimelate desuccinylase: G7Y29_04040.
Step 8: LL-2,6-Diaminoheptanedioate <=> meso-2,6-Diaminoheptanedioate (R02735, EC 5.1.1.7). Catalysed by diaminopimelate epimerase: G7Y29_06365.
Step 9: meso-2,6-Diaminoheptanedioate => L-Lysine. meso-2,6-Diaminoheptanedioate <=> L-Lysine + CO2 (R00451, EC 4.1.1.20). Catalysed by diaminopimelate decarboxylase: lysA (G7Y29_04265).

Reaction sequence 3 (genes listed for only part of it)
Step 1: L-Aspartate => 4-Phospho-L-aspartate. Reaction R00480 (G7Y29_00670), as in step 1 of reaction sequence 2.
Step 2: 4-Phospho-L-aspartate => L-Aspartate 4-semialdehyde. Reaction R02291 (G7Y29_00675), as in step 2 of reaction sequence 2.
Step 3: L-Aspartate 4-semialdehyde => L-Homoserine. L-Homoserine + NAD+ <=> L-Aspartate 4-semialdehyde + NADH + H+ (R01773, EC 1.1.1.3). Catalysed by homoserine dehydrogenase: G7Y29_04270. Alternatively: L-Homoserine + NADP+ <=> L-Aspartate 4-semialdehyde + NADPH + H+ (R01775, EC 1.1.1.3). Catalysed by homoserine dehydrogenase: G7Y29_04270.
Step 4: L-Homoserine => O-Succinyl-L-homoserine. Succinyl-CoA + L-Homoserine <=> CoA + O-Succinyl-L-homoserine (R01777, EC 2.3.1.46). Catalysed by homoserine O-acetyltransferase/O-succinyltransferase: G7Y29_02085.
Step 5: O-Succinyl-L-homoserine => L-Cystathionine. O-Succinyl-L-homoserine + L-Cysteine <=> L-Cystathionine + Succinate (R03260, EC 2.5.1.48). Catalysed by cystathionine gamma-synthase: G7Y29_08430.
Step 6: From the product of step 3: L-Homoserine => O-Phospho-L-homoserine. ATP + L-Homoserine <=> ADP + O-Phospho-L-homoserine (R01771, EC 2.7.1.39). Catalysed by homoserine kinase: G7Y29_04275.
Step 7: O-Phospho-L-homoserine => L-Cystathionine. Reaction R13363. No gene is listed for this step.
Step 8: L-Cystathionine => L-Homocysteine. L-Cystathionine + H2O <=> L-Homocysteine + Ammonia + Pyruvate (R01286, EC 4.4.1.13). Catalysed by cysteine-S-conjugate beta-lyase: G7Y29_08075.
Step 9: L-Homocysteine => L-Methionine. 5-Methyltetrahydropteroyltri-L-glutamate + L-Homocysteine <=> Tetrahydropteroyltri-L-glutamate + L-Methionine (R04405, EC 2.1.1.14). Catalysed by 5-methyltetrahydropteroyltriglutamate--homocysteine methyltransferase: metE (G7Y29_00130).

Reaction sequence 4
Step 1: 5-Phospho-alpha-D-ribose 1-diphosphate => 1-(5-Phospho-D-ribosyl)-ATP. 1-(5-Phospho-D-ribosyl)-ATP + Diphosphate <=> ATP + 5-Phospho-alpha-D-ribose 1-diphosphate (R01071, EC 2.4.2.17). Catalysed by ATP phosphoribosyltransferase: G7Y29_05470.
Step 2: 1-(5-Phospho-D-ribosyl)-ATP => Phosphoribosyl-AMP. 1-(5-Phospho-D-ribosyl)-ATP + H2O <=> Phosphoribosyl-AMP + Diphosphate (R04035, EC 3.6.1.31). Catalysed by phosphoribosyl-ATP pyrophosphohydrolase: G7Y29_05475.
Step 3: Phosphoribosyl-AMP => 5-(5-Phospho-D-ribosylaminoformimino)-1-(5-phosphoribosyl)-imidazole-4-carboxamide. Phosphoribosyl-AMP + H2O <=> 5-(5-Phospho-D-ribosylaminoformimino)-1-(5-phosphoribosyl)-imidazole-4-carboxamide (R04037, EC 3.5.4.19). Catalysed by phosphoribosyl-AMP cyclohydrolase: hisI (G7Y29_07040).
Step 4: 5-(5-Phospho-D-ribosylaminoformimino)-1-(5-phosphoribosyl)-imidazole-4-carboxamide <=> N-(5'-Phospho-D-1'-ribulosylformimino)-5-amino-1-(5''-phospho-D-ribosyl)-4-imidazolecarboxamide (R04640, EC 5.3.1.16). Catalysed by phosphoribosyl isomerase A: priA (G7Y29_07055).
Step 5: N-(5'-Phospho-D-1'-ribulosylformimino)-5-amino-1-(5''-phospho-D-ribosyl)-4-imidazolecarboxamide => D-erythro-1-(Imidazol-4-yl)glycerol 3-phosphate. N-(5'-Phospho-D-1'-ribulosylformimino)-5-amino-1-(5''-phospho-D-ribosyl)-4-imidazolecarboxamide + L-Glutamine <=> D-erythro-1-(Imidazol-4-yl)glycerol 3-phosphate + 1-(5'-Phosphoribosyl)-5-amino-4-imidazolecarboxamide + L-Glutamate (R04558, EC 4.3.2.10). Catalysed by imidazole glycerol-phosphate synthase subunit HisF: hisF (G7Y29_07045); imidazole glycerol-phosphate synthase subunit HisH: hisH (G7Y29_07060).
Step 6: D-erythro-1-(Imidazol-4-yl)glycerol 3-phosphate => 3-(Imidazol-4-yl)-2-oxopropyl phosphate. D-erythro-1-(Imidazol-4-yl)glycerol 3-phosphate <=> 3-(Imidazol-4-yl)-2-oxopropyl phosphate + H2O (R03457, EC 4.2.1.19). Catalysed by imidazoleglycerol-phosphate dehydratase: hisB (G7Y29_07075).
Step 7: 3-(Imidazol-4-yl)-2-oxopropyl phosphate => L-Histidinol phosphate. L-Histidinol phosphate + 2-Oxoglutarate <=> 3-(Imidazol-4-yl)-2-oxopropyl phosphate + L-Glutamate (R03243, EC 2.6.1.9). Catalysed by histidinol-phosphate aminotransferase: G7Y29_00500, G7Y29_07080.
Step 8: L-Histidinol phosphate => L-Histidinol. L-Histidinol phosphate + H2O <=> L-Histidinol + Orthophosphate (R03013, EC 3.1.3.15). Catalysed by histidinol-phosphatase: hisN (G7Y29_02810).
Step 9: L-Histidinol => L-Histidinal. L-Histidinol + NAD+ <=> L-Histidinal + NADH + H+ (R03012, EC 1.1.1.23). Catalysed by histidinol dehydrogenase: hisD (G7Y29_07085).
Step 10: L-Histidinal => L-Histidine. L-Histidinal + H2O + NAD+ <=> L-Histidine + NADH + H+ (R01163, EC 1.1.1.23). Catalysed by histidinol dehydrogenase: hisD.

Reaction sequence 5
Step 1: Chorismate => Anthranilate. Chorismate + Ammonia <=> Anthranilate + Pyruvate + H2O (R00985, EC 4.1.3.27). Catalysed by anthranilate synthase component I: G7Y29_10540; anthranilate synthase component II: G7Y29_10545. Alternatively: Chorismate + L-Glutamine <=> Anthranilate + Pyruvate + L-Glutamate (R00986, EC 4.1.3.27). Catalysed by anthranilate synthase component I: G7Y29_10540; anthranilate synthase component II: G7Y29_10545.
Step 2: Anthranilate => N-(5-Phospho-D-ribosyl)anthranilate. N-(5-Phospho-D-ribosyl)anthranilate + Diphosphate <=> Anthranilate + 5-Phospho-alpha-D-ribose 1-diphosphate (R01073, EC 2.4.2.18). Catalysed by anthranilate phosphoribosyltransferase: trpD (G7Y29_10550).
Step 3: N-(5-Phospho-D-ribosyl)anthranilate <=> 1-(2-Carboxyphenylamino)-1-deoxy-D-ribulose 5-phosphate (R03509, EC 5.3.1.24). Catalysed by indole-3-glycerol phosphate synthase / phosphoribosylanthranilate isomerase: trpCF (G7Y29_10555); phosphoribosyl isomerase A: priA.
Step 4: 1-(2-Carboxyphenylamino)-1-deoxy-D-ribulose 5-phosphate => Indoleglycerol phosphate. 1-(2-Carboxyphenylamino)-1-deoxy-D-ribulose 5-phosphate <=> Indoleglycerol phosphate + CO2 + H2O (R03508, EC 4.1.1.48). Catalysed by indole-3-glycerol phosphate synthase: G7Y29_07030; indole-3-glycerol phosphate synthase / phosphoribosylanthranilate isomerase: trpCF.
Step 5: Indoleglycerol phosphate => L-Tryptophan. L-Serine + Indoleglycerol phosphate <=> L-Tryptophan + D-Glyceraldehyde 3-phosphate + H2O (R02722, EC 4.2.1.20). Catalysed by tryptophan synthase alpha chain: trpA (G7Y29_10565); tryptophan synthase beta chain: trpB (G7Y29_10560).

Reaction sequence 6
Step 1: Glycerone phosphate <=> D-Glyceraldehyde 3-phosphate. D-Glyceraldehyde 3-phosphate <=> Glycerone phosphate (R01015, EC 5.3.1.1). Catalysed by triosephosphate isomerase (TIM): G7Y29_05705.
Step 2: D-Glyceraldehyde 3-phosphate <=> 3-Phospho-D-glyceroyl phosphate. D-Glyceraldehyde 3-phosphate + Orthophosphate + NAD+ <=> 3-Phospho-D-glyceroyl phosphate + NADH + H+ (R01061, EC 1.2.1.12). Catalysed by glyceraldehyde 3-phosphate dehydrogenase (phosphorylating): G7Y29_03410, gap (G7Y29_05715).
Step 3: 3-Phospho-D-glyceroyl phosphate <=> 3-Phospho-D-glycerate. ATP + 3-Phospho-D-glycerate <=> ADP + 3-Phospho-D-glyceroyl phosphate (R01512, EC 2.7.2.3). Catalysed by phosphoglycerate kinase: G7Y29_05710.
Step 4: 3-Phospho-D-glycerate <=> 2-Phospho-D-glycerate. 2-Phospho-D-glycerate <=> 3-Phospho-D-glycerate (R01518, EC 5.4.2.11). Catalysed by 2,3-bisphosphoglycerate-dependent phosphoglycerate mutase: G7Y29_01170.
Step 5: 2-Phospho-D-glycerate <=> Phosphoenolpyruvate. 2-Phospho-D-glycerate <=> Phosphoenolpyruvate + H2O (R00658, EC 4.2.1.11). Catalysed by enolase 1/2/3: eno (G7Y29_07900).
Step 6: Phosphoenolpyruvate => Pyruvate. ATP + Pyruvate <=> ADP + Phosphoenolpyruvate (R00200, EC 2.7.1.40). Catalysed by pyruvate kinase: pyk (G7Y29_07020).

Reaction sequence 7
Step 1: L-Glutamate => N-Acetyl-L-glutamate. Acetyl-CoA + L-Glutamate <=> CoA + N-Acetyl-L-glutamate (R00259, EC 2.3.1.1). Catalysed by glutamate N-acetyltransferase / amino-acid N-acetyltransferase: argJ (G7Y29_05060); N-acetylglutamate synthase: G7Y29_09405.
Step 2: N-Acetyl-L-glutamate => N-Acetyl-L-glutamate 5-phosphate. ATP + N-Acetyl-L-glutamate <=> ADP + N-Acetyl-L-glutamate 5-phosphate (R02649, EC 2.7.2.8). Catalysed by acetylglutamate kinase: argB (G7Y29_05065).
Step 3: N-Acetyl-L-glutamate 5-phosphate => N-Acetyl-L-glutamate 5-semialdehyde. N-Acetyl-L-glutamate 5-semialdehyde + Orthophosphate + NADP+ <=> N-Acetyl-L-glutamate 5-phosphate + NADPH + H+ (R03443, EC 1.2.1.38). Catalysed by N-acetyl-gamma-glutamyl-phosphate reductase: G7Y29_05055.
Step 4: N-Acetyl-L-glutamate 5-semialdehyde => N-Acetylornithine. N-Acetylornithine + 2-Oxoglutarate <=> N-Acetyl-L-glutamate 5-semialdehyde + L-Glutamate (R02283, EC 2.6.1.11). Catalysed by acetylornithine/N-succinyldiaminopimelate aminotransferase: G7Y29_05070.
Step 5: N-Acetylornithine => L-Ornithine. N-Acetylornithine + L-Glutamate <=> L-Ornithine + N-Acetyl-L-glutamate (R02282, EC 2.3.1.35). Catalysed by glutamate N-acetyltransferase / amino-acid N-acetyltransferase: argJ.

Reaction sequence 8
Step 1: D-Fructose 6-phosphate + D-Glyceraldehyde 3-phosphate <=> D-Erythrose 4-phosphate + D-Xylulose 5-phosphate (R01067, EC 2.2.1.1). Catalysed by transketolase: G7Y29_05675.
Step 2: D-Erythrose 4-phosphate + D-Fructose 6-phosphate <=> Sedoheptulose 7-phosphate + D-Glyceraldehyde 3-phosphate. Sedoheptulose 7-phosphate + D-Glyceraldehyde 3-phosphate <=> D-Erythrose 4-phosphate + D-Fructose 6-phosphate (R08575, EC 2.2.1.2). Catalysed by transaldolase: tal (G7Y29_05680).
Step 3: Sedoheptulose 7-phosphate + D-Glyceraldehyde 3-phosphate <=> D-Ribose 5-phosphate + D-Xylulose 5-phosphate (R01641, EC 2.2.1.1). Catalysed by transketolase: G7Y29_05675.
Step 4: D-Xylulose 5-phosphate <=> D-Ribulose 5-phosphate. D-Ribulose 5-phosphate <=> D-Xylulose 5-phosphate (R01529, EC 5.1.3.1). Catalysed by ribulose-phosphate 3-epimerase: rpe (G7Y29_05765).
Step 5: D-Ribulose 5-phosphate <=> D-Ribose 5-phosphate. D-Ribose 5-phosphate <=> D-Ribulose 5-phosphate (R01056, EC 5.3.1.6). Catalysed by ribose 5-phosphate isomerase B: G7Y29_08410.

Reaction sequence 9
Step 1: 3-Phospho-D-glycerate <=> 3-Phosphonooxypyruvate. 3-Phospho-D-glycerate + NAD+ <=> 3-Phosphonooxypyruvate + NADH + H+ (R01513, EC 1.1.1.95). Catalysed by D-3-phosphoglycerate dehydrogenase / 2-oxoglutarate reductase: G7Y29_04625.
Step 2: 3-Phosphonooxypyruvate <=> O-Phospho-L-serine. O-Phospho-L-serine + 2-Oxoglutarate <=> 3-Phosphonooxypyruvate + L-Glutamate (R04173, EC 2.6.1.52). Catalysed by phosphoserine aminotransferase: serC (G7Y29_03010).
Step 3: O-Phospho-L-serine => L-Serine. O-Phospho-L-serine + H2O <=> L-Serine + Orthophosphate (R00582, EC 3.1.3.3). Catalysed by phosphoserine phosphatase: serB (G7Y29_08675).

Reaction sequence 10
Step 1: Oxaloacetate + Acetyl-CoA => Citrate. Citrate + CoA <=> Acetyl-CoA + H2O + Oxaloacetate (R00351, EC 2.3.3.1, 2.3.3.5). Catalysed by citrate synthase: G7Y29_03015; 2-methylcitrate synthase: G7Y29_02190.
Step 2: Citrate => Isocitrate. Citrate <=> cis-Aconitate + H2O (R01325, EC 4.2.1.3). Catalysed by aconitate hydratase A / 2-methylisocitrate dehydratase: acnA (G7Y29_05570). Then: Isocitrate <=> cis-Aconitate + H2O (R01900, EC 4.2.1.3). Catalysed by aconitate hydratase A / 2-methylisocitrate dehydratase: acnA. Alternatively: Citrate <=> Isocitrate (R01324, EC 4.2.1.3). Catalysed by aconitate hydratase A / 2-methylisocitrate dehydratase: acnA.
Step 3: Isocitrate => 2-Oxoglutarate. Isocitrate + NADP+ <=> Oxalosuccinate + NADPH + H+ (R01899, EC 1.1.1.42). Catalysed by isocitrate dehydrogenase: G7Y29_02100. Then: Oxalosuccinate <=> 2-Oxoglutarate + CO2 (R00268, EC 1.1.1.42). Catalysed by isocitrate dehydrogenase: G7Y29_02100. Alternatively: Isocitrate + NADP+ <=> 2-Oxoglutarate + CO2 + NADPH + H+ (R00267, EC 1.1.1.42). Catalysed by isocitrate dehydrogenase: G7Y29_02100.

Reaction sequence 11
Step 1: L-Glutamate => L-Glutamyl 5-phosphate. ATP + L-Glutamate <=> ADP + L-Glutamyl 5-phosphate (R00239, EC 2.7.2.11). Catalysed by glutamate 5-kinase: G7Y29_08210.
Step 2: L-Glutamyl 5-phosphate => L-Glutamate 5-semialdehyde. L-Glutamate 5-semialdehyde + Orthophosphate + NADP+ <=> L-Glutamyl 5-phosphate + NADPH + H+ (R03313, EC 1.2.1.41). Catalysed by glutamate-5-semialdehyde dehydrogenase: G7Y29_08205.
Step 3: L-Glutamate 5-semialdehyde => (S)-1-Pyrroline-5-carboxylate. L-Glutamate 5-semialdehyde <=> (S)-1-Pyrroline-5-carboxylate + H2O (R03314). Non-enzymatic.
Step 4: (S)-1-Pyrroline-5-carboxylate => L-Proline. L-Proline + NADP+ <=> (S)-1-Pyrroline-5-carboxylate + NADPH + H+ (R01251, EC 1.5.1.2). Catalysed by pyrroline-5-carboxylate reductase: proC (G7Y29_01200).

Reaction sequence 12
Step 1: Carbamoyl phosphate + L-Ornithine => L-Citrulline. Carbamoyl phosphate + L-Ornithine <=> Orthophosphate + L-Citrulline (R01398, EC 2.1.3.3). Catalysed by ornithine carbamoyltransferase: argF (G7Y29_05075).
Step 2: L-Citrulline + L-Aspartate => N-(L-Arginino)succinate. ATP + L-Citrulline + L-Aspartate <=> AMP + Diphosphate + N-(L-Arginino)succinate (R01954, EC 6.3.4.5). Catalysed by argininosuccinate synthase: G7Y29_05085.
Step 3: N-(L-Arginino)succinate => L-Arginine + Fumarate. N-(L-Arginino)succinate <=> Fumarate + L-Arginine (R01086, EC 4.3.2.1). Catalysed by argininosuccinate lyase: argH (G7Y29_05090).

Reaction sequence 13
Step 1: L-Serine => O-Acetyl-L-serine. L-Serine + Acetyl-CoA <=> O-Acetyl-L-serine + CoA (R00586, EC 2.3.1.30). Catalysed by serine O-acetyltransferase: cysE (G7Y29_08805).
Step 2: O-Acetyl-L-serine + Hydrogen sulfide => L-Cysteine. O-Acetyl-L-serine + Hydrogen sulfide <=> L-Cysteine + Acetate (R00897, EC 2.5.1.47). Catalysed by cysteine synthase: cysK (G7Y29_08800).

Reaction sequence 14 (genes listed for only part of it)
Step 1: Phosphoenolpyruvate + D-Erythrose 4-phosphate => 2-Dehydro-3-deoxy-D-arabino-heptonate 7-phosphate. Phosphoenolpyruvate + D-Erythrose 4-phosphate + H2O <=> 2-Dehydro-3-deoxy-D-arabino-heptonate 7-phosphate + Orthophosphate (R01826, EC 2.5.1.54). Catalysed by 3-deoxy-7-phosphoheptulonate synthase: G7Y29_07370.
Step 2: 2-Dehydro-3-deoxy-D-arabino-heptonate 7-phosphate => 3-Dehydroquinate. 2-Dehydro-3-deoxy-D-arabino-heptonate 7-phosphate <=> 3-Dehydroquinate + Orthophosphate (R03083, EC 4.2.3.4). Catalysed by 3-dehydroquinate synthase: G7Y29_05915.
Step 3: 3-Dehydroquinate => 3-Dehydroshikimate. 3-Dehydroquinate <=> 3-Dehydroshikimate + H2O (R03084, EC 4.2.1.10). Catalysed by 3-dehydroquinate dehydratase II: aroQ (G7Y29_05910).
Step 4: 3-Dehydroshikimate => Shikimate. Reaction R02413. No gene is listed for this step.
Step 5: Shikimate => Shikimate 3-phosphate. ATP + Shikimate <=> ADP + Shikimate 3-phosphate (R02412, EC 2.7.1.71). Catalysed by shikimate kinase: G7Y29_05920.
Step 6: Shikimate 3-phosphate => 5-O-(1-Carboxyvinyl)-3-phosphoshikimate. Phosphoenolpyruvate + Shikimate 3-phosphate <=> Orthophosphate + 5-O-(1-Carboxyvinyl)-3-phosphoshikimate (R03460, EC 2.5.1.19). Catalysed by 3-phosphoshikimate 1-carboxyvinyltransferase: aroA (G7Y29_02575).
Step 7: 5-O-(1-Carboxyvinyl)-3-phosphoshikimate => Chorismate. 5-O-(1-Carboxyvinyl)-3-phosphoshikimate <=> Chorismate + Orthophosphate (R01714, EC 4.2.3.5). Catalysed by chorismate synthase: aroC (G7Y29_05925).

Reaction sequence 15
Step 1: Chorismate <=> Prephenate (R01715, EC 5.4.99.5). Catalysed by chorismate mutase: G7Y29_03140.
Step 2: Prephenate => Phenylpyruvate. Prephenate <=> Phenylpyruvate + H2O + CO2 (R01373, EC 4.2.1.51). Catalysed by prephenate dehydratase: pheA (G7Y29_10045).
Step 3: Phenylpyruvate => L-Phenylalanine. L-Phenylalanine + 2-Oxoglutarate <=> Phenylpyruvate + L-Glutamate (R00694, EC 2.6.1.9). Catalysed by histidinol-phosphate aminotransferase: G7Y29_00500, G7Y29_07080.

Reaction sequence 16
Step 1: Chorismate => Prephenate. Reaction R01715 (G7Y29_03140), as in step 1 of reaction sequence 15.
Step 2: Prephenate => 3-(4-Hydroxyphenyl)pyruvate. Prephenate + NAD+ <=> 3-(4-Hydroxyphenyl)pyruvate + CO2 + NADH + H+ (R01728, EC 1.3.1.12). Catalysed by prephenate dehydrogenase: G7Y29_00530.
Step 3: 3-(4-Hydroxyphenyl)pyruvate => L-Tyrosine. L-Tyrosine + 2-Oxoglutarate <=> 3-(4-Hydroxyphenyl)pyruvate + L-Glutamate (R00734, EC 2.6.1.9). Catalysed by histidinol-phosphate aminotransferase: G7Y29_00500, G7Y29_07080.

Reaction sequence 17 (genes listed for only part of it)
Step 1: Pyruvate => (R)-2-Methylmalate. Reaction R07399. No gene is listed for this step.
Step 2: (R)-2-Methylmalate => 2-Methylmaleate. (R)-2-Methylmalate <=> 2-Methylmaleate + H2O (R03896, EC 4.2.1.35). Catalysed by 3-isopropylmalate/(R)-2-methylmalate dehydratase large subunit: leuC (G7Y29_04815); 3-isopropylmalate/(R)-2-methylmalate dehydratase small subunit: leuD (G7Y29_04820).
Step 3: 2-Methylmaleate => D-erythro-3-Methylmalate. 2-Methylmaleate + H2O <=> D-erythro-3-Methylmalate (R03898, EC 4.2.1.35). Catalysed by 3-isopropylmalate/(R)-2-methylmalate dehydratase large subunit: leuC; 3-isopropylmalate/(R)-2-methylmalate dehydratase small subunit: leuD.
Step 4: D-erythro-3-Methylmalate => 2-Oxobutanoate. 2-Oxobutanoate + CO2 + NADH + H+ <=> D-erythro-3-Methylmalate + NAD+ (R00994, EC 1.1.1.85). Catalysed by 3-isopropylmalate dehydrogenase: G7Y29_04640.

Reaction sequence 18 (genes listed for only part of it)
Step 1: D-Ribulose 5-phosphate + Formaldehyde <=> D-arabino-Hex-3-ulose 6-phosphate. Reaction R05338. No gene is listed for this step.
Step 2: D-arabino-Hex-3-ulose 6-phosphate <=> D-Fructose 6-phosphate. Reaction R05339. No gene is listed for this step.
Step 3: D-Fructose 6-phosphate <=> D-Fructose 1,6-bisphosphate. ATP + D-Fructose 6-phosphate <=> ADP + D-Fructose 1,6-bisphosphate (R00756, EC 2.7.1.11). Catalysed by ATP-dependent phosphofructokinase / diphosphate-dependent phosphofructokinase: G7Y29_04490.
Step 4: D-Fructose 1,6-bisphosphate <=> D-Glyceraldehyde 3-phosphate. D-Fructose 1,6-bisphosphate <=> Glycerone phosphate + D-Glyceraldehyde 3-phosphate (R01068, EC 4.1.2.13). Catalysed by fructose-bisphosphate aldolase, class II: fbaA (G7Y29_09495).

Further reactions
L-Threonine => 2-Oxobutanoate. L-Threonine <=> 2-Oxobutanoate + Ammonia (R00996, EC 4.3.1.19). Catalysed by threonine dehydratase: ilvA (G7Y29_07155).
L-Methionine => S-Adenosyl-L-methionine. Orthophosphate + Diphosphate + S-Adenosyl-L-methionine <=> ATP + L-Methionine + H2O (R00177, EC 2.5.1.6). Catalysed by S-adenosylmethionine synthetase: G7Y29_05805.
O-Phospho-L-homoserine => L-Threonine. O-Phospho-L-homoserine + H2O <=> L-Threonine + Orthophosphate (R01466, EC 4.2.3.1). Catalysed by threonine synthase: G7Y29_07575.
L-Arogenate => L-Phenylalanine. L-Arogenate <=> L-Phenylalanine + H2O + CO2 (R00691, EC 4.2.1.51). Catalysed by prephenate dehydratase: pheA.
D-Ribose 5-phosphate => 5-Phospho-alpha-D-ribose 1-diphosphate. ATP + D-Ribose 5-phosphate <=> AMP + 5-Phospho-alpha-D-ribose 1-diphosphate (R01049, EC 2.7.6.1). Catalysed by ribose-phosphate pyrophosphokinase: G7Y29_03530.
Pyruvate => Oxaloacetate. ATP + Pyruvate + HCO3- <=> ADP + Orthophosphate + Oxaloacetate (R00344, EC 6.4.1.1). Catalysed by pyruvate carboxylase: G7Y29_02200.
3-Methyl-2-oxobutanoic acid => alpha-Isopropylmalate. alpha-Isopropylmalate + CoA <=> Acetyl-CoA + 3-Methyl-2-oxobutanoic acid + H2O (R01213, EC 2.3.3.13). Catalysed by 2-isopropylmalate synthase: leuA (G7Y29_00660).
alpha-Isopropylmalate => (2R,3S)-3-Isopropylmalate. (2R,3S)-3-Isopropylmalate <=> alpha-Isopropylmalate (R10170, EC 4.2.1.33). Catalysed by 3-isopropylmalate/(R)-2-methylmalate dehydratase large subunit: leuC; 3-isopropylmalate/(R)-2-methylmalate dehydratase small subunit: leuD.
(2R,3S)-3-Isopropylmalate => 4-Methyl-2-oxopentanoate. (2R,3S)-3-Isopropylmalate + NAD+ <=> 4-Methyl-2-oxopentanoate + CO2 + NADH + H+ (R10052, EC 1.1.1.85). Catalysed by 3-isopropylmalate dehydrogenase: G7Y29_04640.
L-Aspartate => L-Asparagine. ATP + L-Aspartate + L-Glutamine + H2O <=> AMP + Diphosphate + L-Asparagine + L-Glutamate (R00578, EC 6.3.5.4). Catalysed by asparagine synthase (glutamine-hydrolysing): asnB (G7Y29_07440).
L-Glutamate => L-Glutamine. ATP + L-Glutamate + Ammonia <=> ADP + Orthophosphate + L-Glutamine (R00253, EC 6.3.1.2). Catalysed by glutamine synthetase: glnA (G7Y29_07535), glnA (G7Y29_07595).
Glycine <=> L-Serine. 5,10-Methylenetetrahydrofolate + Glycine + H2O <=> Tetrahydrofolate + L-Serine (R00945, EC 2.1.2.1). Catalysed by glycine hydroxymethyltransferase: G7Y29_03680.
L-Serine => Pyruvate. L-Serine <=> Pyruvate + Ammonia (R00220, EC 4.3.1.17, 4.3.1.19). Catalysed by L-serine dehydratase: G7Y29_05990; threonine dehydratase: ilvA.
2-Oxoglutarate <=> L-Glutamate. L-Alanine + 2-Oxoglutarate <=> Pyruvate + L-Glutamate (R00258, EC 2.6.1.2). Catalysed by alanine-synthesizing transaminase: G7Y29_09680.
(S)-1-Pyrroline-5-carboxylate => L-Proline. L-Proline + NAD+ <=> (S)-1-Pyrroline-5-carboxylate + NADH + H+ (R01248, EC 1.5.1.2). Catalysed by pyrroline-5-carboxylate reductase: proC.
O-Phospho-L-serine => L-Cysteine. O-Phospho-L-serine + Hydrogen sulfide <=> L-Cysteine + Orthophosphate (R07274, EC 2.5.1.47). Catalysed by cysteine synthase: cysK.
L-Histidinol => L-Histidine. L-Histidinol + 2 NAD+ + H2O <=> L-Histidine + 2 NADH + 2 H+ (R01158, EC 1.1.1.23). Catalysed by histidinol dehydrogenase: hisD.
L-Leucine <=> 4-Methyl-2-oxopentanoate. L-Leucine + 2-Oxoglutarate <=> 4-Methyl-2-oxopentanoate + L-Glutamate (R01090, EC 2.6.1.42). Catalysed by branched-chain amino acid aminotransferase: G7Y29_07460.

The pathway described above: Biosynthesis of amino acids - Corynebacterium qintianiae
KEGG pathway cqn01230
Class: Pathway map

This map presents a modular architecture of the biosynthesis pathways of twenty amino acids, which may be viewed as consisting of the core part and its extensions. The core part is the KEGG module for conversion of three-carbon compounds from glyceraldehyde-3P to pyruvate, together with the pathways around serine and glycine. This KEGG module is the most conserved one in the KEGG MODULE database and is found in almost all the completely sequenced genomes. The extensions are the pathways containing the reaction modules RM001, RM033, RM032, and RM002 for biosynthesis of branched-chain amino acids (left) and basic amino acids (bottom), and the pathways for biosynthesis of histidine and aromatic amino acids (top right). It is interesting to note that the so-called essential amino acids that cannot be synthesized in human and other organisms generally appear in these extensions. Furthermore, the bottom extension of basic amino acids appears to be most divergent containing multiple pathways for lysine biosynthesis and multiple gene sets for arginine biosynthesis.

Modules complete in this genome
Valine/isoleucine biosynthesis, pyruvate => valine / 2-oxobutanoate => isoleucine (M00019)
Serine biosynthesis, glycerate-3P => serine (M00020)
Cysteine biosynthesis, serine => cysteine (M00021)
Tryptophan biosynthesis, chorismate => tryptophan (M00023)
Histidine biosynthesis, PRPP => histidine (M00026)
Ornithine biosynthesis, glutamate => ornithine (M00028)
Citrate cycle, first carbon oxidation, oxaloacetate => 2-oxoglutarate (M00010)
Glycolysis, core module involving three-carbon compounds (M00002)
PRPP biosynthesis, ribose-5P => PRPP (M00005)
Pentose phosphate pathway, non-oxidative phase, fructose-6P => ribose-5P (M00007)
Proline biosynthesis, glutamate => proline (M00015)
Lysine biosynthesis, succinyl-DAP pathway, aspartate => lysine (M00016)
Methionine biosynthesis, aspartate => homoserine => methionine (M00017)
Threonine biosynthesis, aspartate => homoserine => threonine (M00018)
Isoleucine biosynthesis, threonine => 2-oxobutanoate => isoleucine (M00570)
Leucine biosynthesis, 2-oxoisovalerate => 2-oxoisocaproate (M00432)
Arginine biosynthesis, ornithine => arginine (M00844)
